Unknown_SEED_model (yw595/SEED): Ascorbate and aldarate metabolism
Organism: Escherichia coli B41
6 reactions and 5 genes.
The model file names no subsystems; reactions are grouped by the subsystem or pathway that their identifiers have in BiGG, VMH, KEGG or MetaCyc, so a group may be only a fragment of its pathway.

1. D-galactarate hydro-lyase (rxn03887), EC 4.2.1.42
   D-Mucic acid <-> H2O + 5-Dehydro-4-deoxy-D-glucarate  (cytosol)
   Genes: peg.4250

2. 5-Dehydro-4-deoxy-D-glucarate tartronate-semialdehyde-lyase (rxn01990), EC 4.1.2.20
   5-Dehydro-4-deoxy-D-glucarate <-> Pyruvate + Tartronate semialdehyde  (cytosol)
   Genes: peg.4246

3. rxn02346, EC 4.1.2.20
   Pyruvate + Tartronate semialdehyde <-> 2-Dehydro-3-deoxy-D-glucarate  (cytosol)
   Genes: peg.4246

4. D-glucarate hydro-lyase (rxn07845), EC 4.2.1.40
   D-Glucarate <-> H2O + 2-Dehydro-3-deoxy-D-glucarate  (cytosol)
   Genes: peg.3773 and peg.3774

5. D-Glucarate hydro-lyase (rxn01989), EC 4.2.1.40
   D-Glucarate <-> H2O + 5-Dehydro-4-deoxy-D-glucarate  (cytosol)
   Genes: peg.3773 and peg.3774

6. L-ascorbate 6-phosphate lactonase (rxn07492), EC 3.1.1.-
   H2O + L-Ascorbate 6-phosphate <-> 3-keto-L-gulonate-6-phosphate  (cytosol)
   Genes: peg.541